Metabolic pathways - Kosakonia calanthes (part 4 of 8)
KEGG pathway kca01100
Organism: Kosakonia calanthes (Prokaryotes > Bacteria > Enterobacteria > Kosakonia)
Derived from the reference map by orthology, which does not show that the pathway is active here.
Only part of this genome's gene assignments is listed here.

## Pentose phosphate pathway, oxidative phase, glucose-6P => ribulose-5P (module M00006, complete in this genome)
(3) 6-Phospho-D-gluconate <=> D-Ribulose 5-phosphate. 6-Phospho-D-gluconate + NADP+ <=> D-Ribulose 5-phosphate + CO2 + NADPH + H+ (R01528, EC 1.1.1.44). Catalysed by 6-phosphogluconate dehydrogenase: gndA (AAEY27_08320). Alternatively: 6-Phospho-D-gluconate + NAD+ <=> D-Ribulose 5-phosphate + CO2 + NADH + H+ (R10221, EC 1.1.1.343). Catalysed by 6-phosphogluconate dehydrogenase: gndA.

## NAD biosynthesis, aspartate => quinolinate => NAD (module M00115, complete in this genome)
(1) L-Aspartate <=> Iminoaspartate. L-Aspartate + Oxygen <=> Iminoaspartate + Hydrogen peroxide (R00481, EC 1.4.3.16). Catalysed by L-aspartate oxidase: nadB (AAEY27_06045).
(2) Iminoaspartate <=> Quinolinate. Quinolinate + 2 H2O + Orthophosphate <=> Iminoaspartate + Glycerone phosphate (R04292, EC 2.5.1.72). Catalysed by quinolinate synthase: nadA (AAEY27_15160).
(3) Quinolinate <=> Nicotinate D-ribonucleotide. Nicotinate D-ribonucleotide + Diphosphate + CO2 <=> Quinolinate + 5-Phospho-alpha-D-ribose 1-diphosphate (R03348, EC 2.4.2.19). Catalysed by nicotinate-nucleotide pyrophosphorylase (carboxylating): nadC (AAEY27_18175).
(4) Nicotinate D-ribonucleotide <=> Deamino-NAD+. ATP + Nicotinate D-ribonucleotide <=> Diphosphate + Deamino-NAD+ (R03005, EC 2.7.7.1, 2.7.7.18). Catalysed by nicotinate-nucleotide adenylyltransferase: nadD (AAEY27_15555); HTH-type transcriptional regulator, transcriptional repressor of NAD biosynthesis genes: nadR (AAEY27_18655).
(5) Deamino-NAD+ <=> NAD+. ATP + Deamino-NAD+ + Ammonia <=> AMP + Diphosphate + NAD+ (R00189, EC 6.3.1.5). Catalysed by NAD+ synthase: nadE (AAEY27_12800).

## Biotin biosynthesis, pimeloyl-ACP/CoA => biotin (module M00123, complete in this genome)
(1) Pimeloyl-[acyl-carrier protein] <=> 8-Amino-7-oxononanoate. Pimeloyl-[acyl-carrier protein] + L-Alanine <=> 8-Amino-7-oxononanoate + Acyl-carrier protein + CO2 (R10124, EC 2.3.1.47). Catalysed by 8-amino-7-oxononanoate synthase: bioF (AAEY27_15045).
(2) New starting compound: Pimeloyl-CoA <=> 8-Amino-7-oxononanoate. Pimeloyl-CoA + L-Alanine <=> 8-Amino-7-oxononanoate + CoA + CO2 (R03210, EC 2.3.1.47). Catalysed by 8-amino-7-oxononanoate synthase: bioF.
(3) 8-Amino-7-oxononanoate <=> 7,8-Diaminononanoate. S-Adenosyl-L-methionine + 8-Amino-7-oxononanoate <=> S-Adenosyl-4-methylthio-2-oxobutanoate + 7,8-Diaminononanoate (R03231, EC 2.6.1.62). Catalysed by adenosylmethionine---8-amino-7-oxononanoate aminotransferase: bioA (AAEY27_15055).
(4) 7,8-Diaminononanoate <=> Dethiobiotin. ATP + 7,8-Diaminononanoate + CO2 <=> ADP + Orthophosphate + Dethiobiotin (R03182, EC 6.3.3.3). Catalysed by dethiobiotin synthetase: bioD (AAEY27_12090), bioD (AAEY27_15035).
(5) Dethiobiotin <=> Biotin. Dethiobiotin + Sulfur donor + 2 S-Adenosyl-L-methionine + 2 e- + 2 H+ <=> Biotin + 2 L-Methionine + 2 5'-Deoxyadenosine (R01078, EC 2.8.1.6). Catalysed by biotin synthase: bioB (AAEY27_15050).

## Pyrimidine degradation, uracil => 3-hydroxypropanoate (module M00939, complete in this genome)
(1) Uracil <=> (Z)-3-Ureidoacrylate peracid. Uracil + Reduced FMN + Oxygen <=> (Z)-3-Ureidoacrylate peracid + FMN (R09936, EC 1.14.99.46). Catalysed by pyrimidine oxygenase: rutA (AAEY27_13785); flavin reductase: rutF (AAEY27_13810).
(2) (Z)-3-Ureidoacrylate peracid <=> (Z)-3-Peroxyaminoacrylate. (Z)-3-Ureidoacrylate peracid + H2O <=> (Z)-3-Peroxyaminoacrylate + Carbamate (R09947, EC 3.5.1.110). Catalysed by ureidoacrylate peracid hydrolase: rutB (AAEY27_13790).
(3) (Z)-3-Peroxyaminoacrylate <=> Aminoacrylate (R09982). Catalysed by aminoacrylate peracid reductase: rutC (AAEY27_13795).
(4) Aminoacrylate <=> 3-Oxopropanoate. Aminoacrylate + H2O <=> 3-Oxopropanoate + Ammonia (R09983, EC 3.5.1.-). Catalysed by aminoacrylate hydrolase: rutD (AAEY27_13800).
(5) 3-Oxopropanoate <=> 3-Hydroxypropanoate. 3-Hydroxypropanoate + NADP+ <=> 3-Oxopropanoate + NADPH + H+ (R09289, EC 1.1.1.-). Catalysed by 3-hydroxypropanoate dehydrogenase: AAEY27_13805; 3-hydroxy acid dehydrogenase / malonic semialdehyde reductase: ydfG (AAEY27_11980).

## Tryptophan biosynthesis, chorismate => tryptophan (module M00023, complete in this genome)
(1) Chorismate <=> Anthranilate. Chorismate + Ammonia <=> Anthranilate + Pyruvate + H2O (R00985, EC 4.1.3.27). Catalysed by anthranilate synthase/phosphoribosyltransferase: trpD (AAEY27_10695). Alternatively: Chorismate + L-Glutamine <=> Anthranilate + Pyruvate + L-Glutamate (R00986, EC 4.1.3.27). Catalysed by anthranilate synthase/phosphoribosyltransferase: trpD.
(2) Anthranilate <=> N-(5-Phospho-D-ribosyl)anthranilate. N-(5-Phospho-D-ribosyl)anthranilate + Diphosphate <=> Anthranilate + 5-Phospho-alpha-D-ribose 1-diphosphate (R01073, EC 2.4.2.18). Catalysed by anthranilate synthase/phosphoribosyltransferase: trpD.
(3) N-(5-Phospho-D-ribosyl)anthranilate <=> 1-(2-Carboxyphenylamino)-1-deoxy-D-ribulose 5-phosphate. Reaction R03509.
(4) 1-(2-Carboxyphenylamino)-1-deoxy-D-ribulose 5-phosphate <=> Indoleglycerol phosphate. Reaction R03508.
(5) Indoleglycerol phosphate <=> L-Tryptophan. L-Serine + Indoleglycerol phosphate <=> L-Tryptophan + D-Glyceraldehyde 3-phosphate + H2O (R02722, EC 4.2.1.20). Catalysed by tryptophan synthase alpha chain: trpA (AAEY27_10680).

## Ornithine biosynthesis, glutamate => ornithine (module M00028, complete in this genome)
(1) L-Glutamate <=> N-Acetyl-L-glutamate. Acetyl-CoA + L-Glutamate <=> CoA + N-Acetyl-L-glutamate (R00259, EC 2.3.1.1). Catalysed by amino-acid N-acetyltransferase: argA (AAEY27_04695).
(2) N-Acetyl-L-glutamate <=> N-Acetyl-L-glutamate 5-phosphate. ATP + N-Acetyl-L-glutamate <=> ADP + N-Acetyl-L-glutamate 5-phosphate (R02649, EC 2.7.2.8). Catalysed by acetylglutamate kinase: argB (AAEY27_21555).
(3) N-Acetyl-L-glutamate 5-phosphate <=> N-Acetyl-L-glutamate 5-semialdehyde. N-Acetyl-L-glutamate 5-semialdehyde + Orthophosphate + NADP+ <=> N-Acetyl-L-glutamate 5-phosphate + NADPH + H+ (R03443, EC 1.2.1.38). Catalysed by N-acetyl-gamma-glutamyl-phosphate reductase: argC (AAEY27_21560).
(4) N-Acetyl-L-glutamate 5-semialdehyde <=> N-Acetylornithine. Reaction R02283.
(5) N-Acetylornithine <=> L-Ornithine. N-Acetylornithine + H2O <=> Acetate + L-Ornithine (R00669, EC 3.5.1.16). Catalysed by acetylornithine deacetylase: argE (AAEY27_21565).

## Adenine ribonucleotide biosynthesis, IMP => ADP,ATP (module M00049, complete in this genome)
(1) IMP <=> N6-(1,2-Dicarboxyethyl)-AMP. GTP + IMP + L-Aspartate <=> GDP + Orthophosphate + N6-(1,2-Dicarboxyethyl)-AMP (R01135, EC 6.3.4.4). Catalysed by adenylosuccinate synthase: purA (AAEY27_19870).
(2) N6-(1,2-Dicarboxyethyl)-AMP <=> AMP. N6-(1,2-Dicarboxyethyl)-AMP <=> Fumarate + AMP (R01083, EC 4.3.2.2). Catalysed by adenylosuccinate lyase: purB.
(3) AMP <=> ADP. ATP + AMP <=> 2 ADP (R00127, EC 2.7.4.3). Catalysed by adenylate kinase: adk (AAEY27_16390).
(4) ADP <=> ATP. ATP + NDP <=> ADP + Nucleoside triphosphate (R00331, EC 2.7.4.6). Catalysed by nucleoside-diphosphate kinase: ndk.

## CMP-KDO biosynthesis, ribulose-5P => CMP-KDO (module M00063, complete in this genome)
(1) D-Ribulose 5-phosphate <=> D-Arabinose 5-phosphate. D-Arabinose 5-phosphate <=> D-Ribulose 5-phosphate (R01530, EC 5.3.1.13). Catalysed by arabinose-5-phosphate isomerase: kdsD (AAEY27_02650).
(2) D-Arabinose 5-phosphate <=> 3-Deoxy-D-manno-octulosonate 8-phosphate. 3-Deoxy-D-manno-octulosonate 8-phosphate + Orthophosphate <=> Phosphoenolpyruvate + D-Arabinose 5-phosphate + H2O (R03254, EC 2.5.1.55). Catalysed by 2-dehydro-3-deoxyphosphooctonate aldolase (KDO 8-P synthase): kdsA (AAEY27_10445).
(3) 3-Deoxy-D-manno-octulosonate 8-phosphate <=> 3-Deoxy-D-manno-octulosonate. 3-Deoxy-D-manno-octulosonate 8-phosphate + H2O <=> 3-Deoxy-D-manno-octulosonate + Orthophosphate (R03350, EC 3.1.3.45). Catalysed by 3-deoxy-D-manno-octulosonate 8-phosphate phosphatase (KDO 8-P phosphatase): kdsC (AAEY27_02645).
(4) 3-Deoxy-D-manno-octulosonate <=> CMP-3-deoxy-D-manno-octulosonate. CTP + 3-Deoxy-D-manno-octulosonate <=> Diphosphate + CMP-3-deoxy-D-manno-octulosonate (R03351, EC 2.7.7.38). Catalysed by 3-deoxy-manno-octulosonate cytidylyltransferase (CMP-KDO synthetase): kdsB (AAEY27_14270).

## Pantothenate biosynthesis, valine/L-aspartate => pantothenate (module M00119, complete in this genome)
(1) L-Valine <=> 3-Methyl-2-oxobutanoic acid. Reaction R01214 (AAEY27_21440), as in step 5 of module M00019.
(2) 3-Methyl-2-oxobutanoic acid <=> 2-Dehydropantoate. 5,10-Methylenetetrahydrofolate + 3-Methyl-2-oxobutanoic acid + H2O <=> Tetrahydrofolate + 2-Dehydropantoate (R01226, EC 2.1.2.11). Catalysed by 3-methyl-2-oxobutanoate hydroxymethyltransferase: panB (AAEY27_18040).
(3) 2-Dehydropantoate <=> (R)-Pantoate. Reaction R02472.
(4) New starting compound: L-Aspartate <=> beta-Alanine. L-Aspartate <=> beta-Alanine + CO2 (R00489, EC 4.1.1.11). Catalysed by aspartate 1-decarboxylase: panD (AAEY27_18050).
(5) (R)-Pantoate + beta-Alanine <=> Pantothenate. ATP + (R)-Pantoate + beta-Alanine <=> AMP + Diphosphate + Pantothenate (R02473, EC 6.3.2.1). Catalysed by pantoate--beta-alanine ligase: panC (AAEY27_18045).

## Pentose phosphate pathway, non-oxidative phase, fructose-6P => ribose-5P (module M00007, complete in this genome)
(1) D-Fructose 6-phosphate + D-Glyceraldehyde 3-phosphate <=> D-Erythrose 4-phosphate + D-Xylulose 5-phosphate (R01067, EC 2.2.1.1). Catalysed by transketolase: AAEY27_07315, AAEY27_15940.
(2) D-Erythrose 4-phosphate + D-Fructose 6-phosphate <=> Sedoheptulose 7-phosphate + D-Glyceraldehyde 3-phosphate. Reaction R08575.
(3) Sedoheptulose 7-phosphate + D-Glyceraldehyde 3-phosphate <=> D-Ribose 5-phosphate + D-Xylulose 5-phosphate (R01641, EC 2.2.1.1). Catalysed by transketolase: AAEY27_07315, AAEY27_15940.
(4) D-Xylulose 5-phosphate <=> D-Ribulose 5-phosphate. D-Ribulose 5-phosphate <=> D-Xylulose 5-phosphate (R01529, EC 5.1.3.1). Catalysed by ribulose-phosphate 3-epimerase: rpe (AAEY27_01855).
(5) D-Ribulose 5-phosphate <=> D-Ribose 5-phosphate. D-Ribose 5-phosphate <=> D-Ribulose 5-phosphate (R01056, EC 5.3.1.6). Catalysed by ribose 5-phosphate isomerase A: rpiA (AAEY27_04120); ribose 5-phosphate isomerase B: rpiB (AAEY27_13215).

## Entner-Doudoroff pathway, glucose-6P => glyceraldehyde-3P + pyruvate (module M00008, complete in this genome)
(1) beta-D-Glucose 6-phosphate <=> D-Glucono-1,5-lactone 6-phosphate. Reaction R02736 (zwf), as in step 1 of module M00006.
(2) D-Glucono-1,5-lactone 6-phosphate <=> 6-Phospho-D-gluconate. Reaction R02035 (pgl), as in step 2 of module M00006.
(3) 6-Phospho-D-gluconate <=> 2-Dehydro-3-deoxy-6-phospho-D-gluconate. 6-Phospho-D-gluconate <=> 2-Dehydro-3-deoxy-6-phospho-D-gluconate + H2O (R02036, EC 4.2.1.12). Catalysed by phosphogluconate dehydratase: edd (AAEY27_09535).
(4) 2-Dehydro-3-deoxy-6-phospho-D-gluconate <=> D-Glyceraldehyde 3-phosphate + Pyruvate (R05605, EC 4.1.2.14). Catalysed by 2-dehydro-3-deoxyphosphogluconate aldolase / (4S)-4-hydroxy-2-oxoglutarate aldolase: kdgA (AAEY27_09540).

## Assimilatory sulfate reduction, sulfate => H2S (module M00176, complete in this genome)
(1) Sulfate <=> Adenylyl sulfate. ATP + Sulfate <=> Diphosphate + Adenylyl sulfate (R00529, EC 2.7.7.4). Catalysed by sulfate adenylyltransferase subunit 1: cysN (AAEY27_04770); sulfate adenylyltransferase subunit 2: cysD (AAEY27_04765).
(2) Adenylyl sulfate <=> 3'-Phosphoadenylyl sulfate. ATP + Adenylyl sulfate <=> ADP + 3'-Phosphoadenylyl sulfate (R00509, EC 2.7.1.25). Catalysed by adenylylsulfate kinase: cysC (AAEY27_04775).
(3) 3'-Phosphoadenylyl sulfate <=> Sulfite. Thioredoxin + 3'-Phosphoadenylyl sulfate <=> Thioredoxin disulfide + Sulfite + Adenosine 3',5'-bisphosphate (R02021, EC 1.8.4.8). Catalysed by phosphoadenosine phosphosulfate reductase: cysH (AAEY27_17490).
(4) Sulfite <=> Hydrogen sulfide. Hydrogen sulfide + 3 NADP+ + 3 H2O <=> Sulfite + 3 NADPH + 3 H+ (R00858, EC 1.8.1.2). Catalysed by sulfite reductase (NADPH) flavoprotein alpha-component: cysJ (AAEY27_17500); sulfite reductase (NADPH) hemoprotein beta-component: cysI (AAEY27_17495).

## Glycine cleavage system (module M00621, complete in this genome)
(1) Glycine + Lipoylprotein <=> [Protein]-S8-aminomethyldihydrolipoyllysine + CO2 (R03425, EC 1.4.4.2). Catalysed by glycine cleavage system P protein (glycine dehydrogenase): gcvP (AAEY27_04175).
(2) [Protein]-S8-aminomethyldihydrolipoyllysine + Tetrahydrofolate <=> Dihydrolipoylprotein + 5,10-Methylenetetrahydrofolate + Ammonia (R04125, EC 2.1.2.10). Catalysed by glycine cleavage system T protein (aminomethyltransferase): gcvT (AAEY27_04165).
(3) Dihydrolipoylprotein <=> Lipoylprotein. Dihydrolipoylprotein + NAD+ <=> Lipoylprotein + NADH + H+ (R03815, EC 1.8.1.4). Catalysed by dihydrolipoyl dehydrogenase: lpdA.
(4) From the substrate of step 2: Glycine + Tetrahydrofolate <=> Ammonia + 5,10-Methylenetetrahydrofolate. Glycine + Tetrahydrofolate + NAD+ <=> 5,10-Methylenetetrahydrofolate + Ammonia + CO2 + NADH + H+ (R01221, EC 1.4.1.27). Catalysed by glycine cleavage system P protein (glycine dehydrogenase): gcvP; dihydrolipoyl dehydrogenase: lpdA; glycine cleavage system T protein (aminomethyltransferase): gcvT; glycine cleavage system H protein: gcvH (AAEY27_04170).

## Galactose degradation, Leloir pathway, galactose => alpha-D-glucose-1P (module M00632, complete in this genome)
(1) D-Galactose <=> alpha-D-Galactose (R10619, EC 5.1.3.3). Catalysed by aldose 1-epimerase: galM (AAEY27_15130).
(2) alpha-D-Galactose <=> alpha-D-Galactose 1-phosphate. ATP + alpha-D-Galactose <=> ADP + alpha-D-Galactose 1-phosphate (R01092, EC 2.7.1.6). Catalysed by galactokinase: galK (AAEY27_15125).
(3) alpha-D-Galactose 1-phosphate + UDP-glucose <=> UDP-alpha-D-galactose + D-Glucose 1-phosphate. UDP-glucose + alpha-D-Galactose 1-phosphate <=> D-Glucose 1-phosphate + UDP-alpha-D-galactose (R00955, EC 2.7.7.12). Catalysed by UDPglucose--hexose-1-phosphate uridylyltransferase: galT (AAEY27_15120).
(4) UDP-alpha-D-galactose <=> UDP-glucose. UDP-glucose <=> UDP-alpha-D-galactose (R00291, EC 5.1.3.2). Catalysed by UDP-glucose 4-epimerase: galE (AAEY27_15115).

## Und-P-alpha-L-Ara4N biosynthesis, UDP-Glc => UDP-L-Ara4FN => Und-P-alpha-L-Ara4N (module M00761, complete in this genome)
(1) UDP-glucose <=> UDP-glucuronate. UDP-glucose + H2O + 2 NAD+ <=> UDP-glucuronate + 2 NADH + 2 H+ (R00286, EC 1.1.1.22). Catalysed by UDPglucose 6-dehydrogenase: ugd (AAEY27_08325).
(2) UDP-glucuronate <=> UDP-L-Ara4O. Reaction R07658.
(3) UDP-L-Ara4O <=> UDP-L-Ara4N. UDP-L-Ara4O + L-Glutamate <=> UDP-L-Ara4N + 2-Oxoglutarate (R07659, EC 2.6.1.87). Catalysed by UDP-4-amino-4-deoxy-L-arabinose-oxoglutarate aminotransferase: arnB (AAEY27_01400).
(4) UDP-L-Ara4N <=> UDP-L-Ara4FN. Reaction R07660.
(5) UDP-L-Ara4FN <=> Undecaprenyl phosphate alpha-L-Ara4FN. UDP-L-Ara4FN + di-trans,poly-cis-Undecaprenyl phosphate <=> Undecaprenyl phosphate alpha-L-Ara4FN + UDP (R07661, EC 2.4.2.53). Catalysed by undecaprenyl-phosphate 4-deoxy-4-formamido-L-arabinose transferase: arnC (AAEY27_01405).
(6) Undecaprenyl phosphate alpha-L-Ara4FN <=> Undecaprenyl phosphate alpha-L-Ara4N. Undecaprenyl phosphate alpha-L-Ara4FN + H2O <=> Undecaprenyl phosphate alpha-L-Ara4N + Formate (R07662, EC 3.5.1.-). Catalysed by undecaprenyl phosphate-alpha-L-ara4FN deformylase: arnD (AAEY27_01415).

## Leucine biosynthesis, 2-oxoisovalerate => 2-oxoisocaproate (module M00432, complete in this genome)
(1) 3-Methyl-2-oxobutanoic acid + Acetyl-CoA <=> alpha-Isopropylmalate. alpha-Isopropylmalate + CoA <=> Acetyl-CoA + 3-Methyl-2-oxobutanoic acid + H2O (R01213, EC 2.3.3.13). Catalysed by 2-isopropylmalate synthase: leuA (AAEY27_18330).
(2) alpha-Isopropylmalate => (2R,3S)-3-Isopropylmalate. alpha-Isopropylmalate <=> 2-Isopropylmaleate + H2O (R03968, EC 4.2.1.33). Catalysed by 3-isopropylmalate/(R)-2-methylmalate dehydratase large subunit: leuC (AAEY27_18340); 3-isopropylmalate/(R)-2-methylmalate dehydratase small subunit: leuD (AAEY27_18345). Then: (2R,3S)-3-Isopropylmalate <=> 2-Isopropylmaleate + H2O (R04001, EC 4.2.1.33). Catalysed by 3-isopropylmalate/(R)-2-methylmalate dehydratase large subunit: leuC; 3-isopropylmalate/(R)-2-methylmalate dehydratase small subunit: leuD.
(3) (2R,3S)-3-Isopropylmalate <=> 4-Methyl-2-oxopentanoate. (2R,3S)-3-Isopropylmalate + NAD+ <=> (2S)-2-Isopropyl-3-oxosuccinate + NADH + H+ (R04426, EC 1.1.1.85). Catalysed by 3-isopropylmalate dehydrogenase: leuB (AAEY27_18335). Then: 4-Methyl-2-oxopentanoate + CO2 <=> (2S)-2-Isopropyl-3-oxosuccinate (R01652). Non-enzymatic.

## Pyruvate oxidation, pyruvate => acetyl-CoA (module M00307, complete in this genome)
(1) Pyruvate + Thiamin diphosphate => 2-(alpha-Hydroxyethyl)thiamine diphosphate. Pyruvate + Thiamin diphosphate <=> 2-(alpha-Hydroxyethyl)thiamine diphosphate + CO2 (R00014, EC 1.2.4.1, 2.2.1.6). Catalysed by pyruvate dehydrogenase E1 component: aceE (AAEY27_18140); acetolactate synthase I/III small subunit: ilvN; acetolactate synthase II small subunit: ilvM.
(2) 2-(alpha-Hydroxyethyl)thiamine diphosphate + Enzyme N6-(lipoyl)lysine <=> [Dihydrolipoyllysine-residue acetyltransferase] S-acetyldihydrolipoyllysine + Thiamin diphosphate (R03270, EC 1.2.4.1). Catalysed by pyruvate dehydrogenase E1 component: aceE.
(3) [Dihydrolipoyllysine-residue acetyltransferase] S-acetyldihydrolipoyllysine => Acetyl-CoA + Enzyme N6-(dihydrolipoyl)lysine. Acetyl-CoA + Enzyme N6-(dihydrolipoyl)lysine <=> CoA + [Dihydrolipoyllysine-residue acetyltransferase] S-acetyldihydrolipoyllysine (R02569, EC 2.3.1.12). Catalysed by pyruvate dehydrogenase E2 component (dihydrolipoyllysine-residue acetyltransferase): aceF (AAEY27_18135).
  Alternative to steps 1-3: Pyruvate <=> Acetyl-CoA. Pyruvate + CoA + NAD+ <=> Acetyl-CoA + CO2 + NADH + H+ (R00209, EC 1.2.1.104). Catalysed by pyruvate dehydrogenase E1 component: aceE; dihydrolipoyl dehydrogenase: lpdA; pyruvate dehydrogenase E2 component (dihydrolipoyllysine-residue acetyltransferase): aceF. Alternatively: 2 Reduced ferredoxin + Acetyl-CoA + CO2 + 2 H+ <=> 2 Oxidized ferredoxin + Pyruvate + CoA (R01196, EC 1.2.7.1). Catalysed by pyruvate-ferredoxin/flavodoxin oxidoreductase: nifJ (AAEY27_10960). Alternatively: Pyruvate + CoA + Oxidized flavodoxin <=> Acetyl-CoA + CO2 + Reduced flavodoxin (R10866, EC 1.2.8.1). Catalysed by pyruvate-ferredoxin/flavodoxin oxidoreductase: nifJ.
(4) Enzyme N6-(dihydrolipoyl)lysine <=> Enzyme N6-(lipoyl)lysine. Reaction R07618 (lpdA), as in step 3 of module M00011.

## dTDP-L-Rha biosynthesis, Glc-1P => dTDP-L-Rha (module M00793, complete in this genome)
(1) D-Glucose 1-phosphate <=> dTDP-glucose. dTTP + D-Glucose 1-phosphate <=> Diphosphate + dTDP-glucose (R02328, EC 2.7.7.24). Catalysed by glucose-1-phosphate thymidylyltransferase: rfbA (AAEY27_08310).
(2) dTDP-glucose <=> dTDP-4-oxo-6-deoxy-D-glucose. dTDP-glucose <=> dTDP-4-oxo-6-deoxy-D-glucose + H2O (R06513, EC 4.2.1.46). Catalysed by dTDP-glucose 4,6-dehydratase: rfbB (AAEY27_08300).
(3) dTDP-4-oxo-6-deoxy-D-glucose <=> dTDP-4-dehydro-beta-L-rhamnose (R06514, EC 5.1.3.13). Catalysed by dTDP-4-dehydrorhamnose 3,5-epimerase: rfbC (AAEY27_08315).
(4) dTDP-4-dehydro-beta-L-rhamnose <=> dTDP-L-rhamnose. dTDP-L-rhamnose + NADP+ <=> dTDP-4-dehydro-beta-L-rhamnose + NADPH + H+ (R02777, EC 1.1.1.133). Catalysed by dTDP-4-dehydrorhamnose reductase: rfbD (AAEY27_08305).

## Arginine succinyltransferase pathway, arginine => glutamate (module M00879, complete in this genome)
(1) L-Arginine <=> N2-Succinyl-L-arginine. Succinyl-CoA + L-Arginine <=> CoA + N2-Succinyl-L-arginine (R00832, EC 2.3.1.109). Catalysed by arginine N-succinyltransferase: astA (AAEY27_12835).
(2) N2-Succinyl-L-arginine <=> N2-Succinyl-L-ornithine. N2-Succinyl-L-arginine + 2 H2O <=> N2-Succinyl-L-ornithine + CO2 + 2 Ammonia (R04189, EC 3.5.3.23). Catalysed by succinylarginine dihydrolase: astB (AAEY27_12825).
(3) N2-Succinyl-L-ornithine <=> N-Succinyl-L-glutamate 5-semialdehyde. Reaction R04217.
(4) N-Succinyl-L-glutamate 5-semialdehyde <=> N-Succinyl-L-glutamate. N-Succinyl-L-glutamate 5-semialdehyde + NAD+ + H2O <=> N-Succinyl-L-glutamate + NADH + H+ (R05049, EC 1.2.1.71). Catalysed by succinylglutamic semialdehyde dehydrogenase: astD (AAEY27_12830).
(5) N-Succinyl-L-glutamate <=> L-Glutamate. N-Succinyl-L-glutamate + H2O <=> L-Glutamate + Succinate (R00411, EC 3.5.1.96). Catalysed by succinylglutamate desuccinylase: astE (AAEY27_12820).

## Lipoic acid biosynthesis, plants and bacteria, octanoyl-ACP => dihydrolipoyl-E2/H (module M00881, complete in this genome)
(1) Octanoyl-[acp] <=> [Lipoyl-carrier protein E2]-N6-octanoyl-L-lysine. Octanoyl-[acp] + Lipoyl-carrier protein E2 <=> [Lipoyl-carrier protein E2]-N6-octanoyl-L-lysine + Acyl-carrier protein (R12427, EC 2.3.1.181). Catalysed by lipoyl(octanoyl) transferase: lipB (AAEY27_15605).
(2) [Lipoyl-carrier protein E2]-N6-octanoyl-L-lysine <=> Enzyme N6-(dihydrolipoyl)lysine. [Lipoyl-carrier protein E2]-N6-octanoyl-L-lysine + [Fe-S] cluster scaffold protein carrying a [4Fe-4S]2+ cluster + 2 S-Adenosyl-L-methionine + 2 Reduced [2Fe-2S] ferredoxin + 8 H+ <=> Enzyme N6-(dihydrolipoyl)lysine + [Fe-S] cluster scaffold protein + 2 Hydrogen sulfide + 4 Fe2+ + 2 L-Methionine + 2 5'-Deoxyadenosine + 2 Oxidized [2Fe-2S] ferredoxin (R12423, EC 2.8.1.8). Catalysed by lipoyl synthase: lipA (AAEY27_15615).
(3) From the substrate of step 1: Octanoyl-[acp] <=> [Glycine cleavage system H]-N6-octanoyl-L-lysine. Octanoyl-[acp] + Glycine cleavage system H <=> [Glycine cleavage system H]-N6-octanoyl-L-lysine + Acyl-carrier protein (R12428, EC 2.3.1.181). Catalysed by lipoyl(octanoyl) transferase: lipB.
(4) [Glycine cleavage system H]-N6-octanoyl-L-lysine <=> Dihydrolipoylprotein. [Glycine cleavage system H]-N6-octanoyl-L-lysine + [Fe-S] cluster scaffold protein carrying a [4Fe-4S]2+ cluster + 2 S-Adenosyl-L-methionine + 2 Reduced [2Fe-2S] ferredoxin + 8 H+ <=> Dihydrolipoylprotein + [Fe-S] cluster scaffold protein + 2 Hydrogen sulfide + 4 Fe2+ + 2 L-Methionine + 2 5'-Deoxyadenosine + 2 Oxidized [2Fe-2S] ferredoxin (R12424, EC 2.8.1.8). Catalysed by lipoyl synthase: lipA.

## Thiamine salvage pathway, HMP/HET => TMP (module M00899, complete in this genome)
(1) 5-(2-Hydroxyethyl)-4-methylthiazole <=> 4-Methyl-5-(2-phosphooxyethyl)thiazole. ATP + 5-(2-Hydroxyethyl)-4-methylthiazole <=> ADP + 4-Methyl-5-(2-phosphooxyethyl)thiazole (R04448, EC 2.7.1.50). Catalysed by hydroxyethylthiazole kinase: thiM (AAEY27_07985).
(2) New starting compound: 4-Amino-5-hydroxymethyl-2-methylpyrimidine <=> 4-Amino-2-methyl-5-(phosphooxymethyl)pyrimidine. ATP + 4-Amino-5-hydroxymethyl-2-methylpyrimidine <=> ADP + 4-Amino-2-methyl-5-(phosphooxymethyl)pyrimidine (R03471, EC 2.7.1.49). Catalysed by hydroxymethylpyrimidine/phosphomethylpyrimidine kinase: thiD.
(3) 4-Amino-2-methyl-5-(phosphooxymethyl)pyrimidine <=> 4-Amino-5-hydroxymethyl-2-methylpyrimidine diphosphate. Reaction R04509 (thiD), as in step 7 of module M00127.
(4) 4-Amino-5-hydroxymethyl-2-methylpyrimidine diphosphate + 4-Methyl-5-(2-phosphooxyethyl)thiazole <=> Thiamin monophosphate. 4-Amino-5-hydroxymethyl-2-methylpyrimidine diphosphate + 4-Methyl-5-(2-phosphooxyethyl)thiazole <=> Diphosphate + Thiamin monophosphate (R03223, EC 2.5.1.3). Catalysed by thiamine-phosphate pyrophosphorylase: thiE.

## Phenylalanine biosynthesis, chorismate => phenylpyruvate => phenylalanine (module M00024, complete in this genome)
(1) Chorismate <=> Prephenate (R01715, EC 5.4.99.5). Catalysed by chorismate mutase / prephenate dehydratase: pheA (AAEY27_05935); chorismate mutase / prephenate dehydrogenase: tyrA (AAEY27_05925).
(2) Prephenate <=> Phenylpyruvate. Prephenate <=> Phenylpyruvate + H2O + CO2 (R01373, EC 4.2.1.51). Catalysed by chorismate mutase / prephenate dehydratase: pheA.
(3) Phenylpyruvate <=> L-Phenylalanine. L-Phenylalanine + 2-Oxoglutarate <=> Phenylpyruvate + L-Glutamate (R00694, EC 2.6.1.57, 2.6.1.9). Catalysed by histidinol-phosphate aminotransferase: hisC; aromatic-amino-acid transaminase: tyrB.

## Tyrosine biosynthesis, chorismate => HPP => tyrosine (module M00025, complete in this genome)
(1) Chorismate <=> Prephenate. Reaction R01715 (pheA, tyrA), as in step 1 of module M00024.
(2) Prephenate <=> 3-(4-Hydroxyphenyl)pyruvate. Prephenate + NAD+ <=> 3-(4-Hydroxyphenyl)pyruvate + CO2 + NADH + H+ (R01728, EC 1.3.1.12). Catalysed by chorismate mutase / prephenate dehydrogenase: tyrA.
(3) 3-(4-Hydroxyphenyl)pyruvate <=> L-Tyrosine. L-Tyrosine + 2-Oxoglutarate <=> 3-(4-Hydroxyphenyl)pyruvate + L-Glutamate (R00734, EC 2.6.1.57, 2.6.1.9). Catalysed by histidinol-phosphate aminotransferase: hisC; aromatic-amino-acid transaminase: tyrB.

## Proline biosynthesis, glutamate => proline (module M00015, complete in this genome)
(1) L-Glutamate <=> L-Glutamyl 5-phosphate. ATP + L-Glutamate <=> ADP + L-Glutamyl 5-phosphate (R00239, EC 2.7.2.11). Catalysed by glutamate 5-kinase: proB (AAEY27_17375).
(2) L-Glutamyl 5-phosphate <=> L-Glutamate 5-semialdehyde. L-Glutamate 5-semialdehyde + Orthophosphate + NADP+ <=> L-Glutamyl 5-phosphate + NADPH + H+ (R03313, EC 1.2.1.41). Catalysed by glutamate-5-semialdehyde dehydrogenase: proA (AAEY27_17370).
(3) L-Glutamate 5-semialdehyde <=> (S)-1-Pyrroline-5-carboxylate. L-Glutamate 5-semialdehyde <=> (S)-1-Pyrroline-5-carboxylate + H2O (R03314). Non-enzymatic.
(4) (S)-1-Pyrroline-5-carboxylate <=> L-Proline. L-Proline + NADP+ <=> (S)-1-Pyrroline-5-carboxylate + NADPH + H+ (R01251, EC 1.5.1.2). Catalysed by pyrroline-5-carboxylate reductase: proC (AAEY27_17040).

## Coenzyme A biosynthesis, pantothenate => CoA (module M00120, complete in this genome)
(1) Pantothenate <=> D-4'-Phosphopantothenate. ATP + Pantothenate <=> ADP + D-4'-Phosphopantothenate (R03018, EC 2.7.1.33). Catalysed by type I pantothenate kinase: coaA (AAEY27_21015).
(2) D-4'-Phosphopantothenate <=> (R)-4'-Phosphopantothenoyl-L-cysteine. Reaction R04230 or R04231.
(3) (R)-4'-Phosphopantothenoyl-L-cysteine <=> Pantetheine 4'-phosphate. Reaction R03269.
(4) Pantetheine 4'-phosphate <=> Dephospho-CoA. ATP + Pantetheine 4'-phosphate <=> Diphosphate + Dephospho-CoA (R03035, EC 2.7.7.3). Catalysed by pantetheine-phosphate adenylyltransferase: coaD (AAEY27_00640).
(5) Dephospho-CoA <=> CoA. ATP + Dephospho-CoA <=> ADP + CoA (R00130, EC 2.7.1.24). Catalysed by dephospho-CoA kinase: coaE (AAEY27_18200).

## UDP-Glc biosynthesis, Glc => UDP-Glc (module M00549, complete in this genome)
(1) alpha-D-Glucose <=> alpha-D-Glucose 6-phosphate. Reaction R01786 (glk), as in step 1 of module M00001.
(2) alpha-D-Glucose 6-phosphate <=> D-Glucose 1-phosphate. D-Glucose 1-phosphate <=> alpha-D-Glucose 6-phosphate (R00959, EC 5.4.2.2). Catalysed by phosphoglucomutase: pgm (AAEY27_15365).
(3) D-Glucose 1-phosphate <=> UDP-glucose. UTP + D-Glucose 1-phosphate <=> Diphosphate + UDP-glucose (R00289, EC 2.7.7.9). Catalysed by UTP--glucose-1-phosphate uridylyltransferase: galU (AAEY27_04440), galF (AAEY27_08210), galU (AAEY27_10570).

## Betaine biosynthesis, choline => betaine (module M00555, complete in this genome)
(1) Choline <=> Betaine aldehyde. Choline + Acceptor <=> Betaine aldehyde + Reduced acceptor (R01025, EC 1.1.99.1). Catalysed by choline dehydrogenase: betA (AAEY27_19160).
(2) Betaine aldehyde <=> Betaine. Betaine aldehyde + NAD+ + H2O <=> Betaine + NADH + 2 H+ (R02565, EC 1.2.1.8). Catalysed by betaine-aldehyde dehydrogenase: betB (AAEY27_19165). Alternatively: Betaine aldehyde + NADP+ + H2O <=> Betaine + NADPH + 2 H+ (R02566, EC 1.2.1.8). Catalysed by betaine-aldehyde dehydrogenase: betB.

## Dissimilatory nitrate reduction, nitrate => ammonia (module M00530, complete in this genome)
(1) Nitrate <=> Nitrite. Nitrite + Acceptor + H2O <=> Nitrate + Reduced acceptor (R00798, EC 1.7.99.-). Catalysed by nitrate reductase / nitrite oxidoreductase, beta subunit: narH (AAEY27_10520); nitrate reductase gamma subunit: narI (AAEY27_10530). Alternatively: Nitrate + Hydroquinone <=> Nitrite + Quinone + H2O (R09497, EC 1.7.5.1). Catalysed by nitrate reductase / nitrite oxidoreductase, beta subunit: narH; nitrate reductase gamma subunit: narI.
(2) Nitrite <=> Ammonia. Ammonia + 3 NAD+ + 2 H2O <=> Nitrite + 3 NADH + 3 H+ (R00787, EC 1.7.1.15). Catalysed by nitrite reductase (NADH) large subunit: nirB (AAEY27_01885); nitrite reductase (NADH) small subunit: nirD (AAEY27_01880).

## Phosphatidylethanolamine (PE) biosynthesis, PA => PS => PE (module M00093, complete in this genome)
(1) Phosphatidate <=> CDP-diacylglycerol. CTP + Phosphatidate <=> Diphosphate + CDP-diacylglycerol (R01799, EC 2.7.7.41). Catalysed by phosphatidate cytidylyltransferase: cdsA (AAEY27_17880).
(2) CDP-diacylglycerol <=> Phosphatidylserine. CDP-diacylglycerol + L-Serine <=> CMP + Phosphatidylserine (R01800, EC 2.7.8.8). Catalysed by CDP-diacylglycerol---serine O-phosphatidyltransferase: pssA (AAEY27_06000).
(3) Phosphatidylserine <=> Phosphatidylethanolamine. Phosphatidylserine <=> Phosphatidylethanolamine + CO2 (R02055, EC 4.1.1.65). Catalysed by phosphatidylserine decarboxylase: asd (AAEY27_19955).

## Arginine biosynthesis, ornithine => arginine (module M00844, complete in this genome)
(1) Carbamoyl phosphate + L-Ornithine <=> L-Citrulline. Carbamoyl phosphate + L-Ornithine <=> Orthophosphate + L-Citrulline (R01398, EC 2.1.3.3). Catalysed by ornithine carbamoyltransferase: argF (AAEY27_19400), argF (AAEY27_19420).
(2) L-Citrulline + L-Aspartate <=> N-(L-Arginino)succinate. ATP + L-Citrulline + L-Aspartate <=> AMP + Diphosphate + N-(L-Arginino)succinate (R01954, EC 6.3.4.5). Catalysed by argininosuccinate synthase: argG (AAEY27_02770).
(3) N-(L-Arginino)succinate <=> L-Arginine + Fumarate. N-(L-Arginino)succinate <=> Fumarate + L-Arginine (R01086, EC 4.3.2.1). Catalysed by argininosuccinate lyase: argH (AAEY27_21550).

## GDP-Man biosynthesis, Fru-6P => GDP-Man (module M01000, complete in this genome)
(1) D-Fructose 6-phosphate <=> D-Mannose 6-phosphate. D-Mannose 6-phosphate <=> D-Fructose 6-phosphate (R00772, EC 5.3.1.8). Catalysed by mannose-6-phosphate isomerase: manA (AAEY27_12235).
(2) D-Mannose 6-phosphate <=> D-Mannose 1-phosphate (R01818, EC 5.4.2.8). Catalysed by phosphomannomutase: cpsG (AAEY27_08180).
(3) D-Mannose 1-phosphate <=> GDP-mannose. GTP + D-Mannose 1-phosphate <=> Diphosphate + GDP-mannose (R00885, EC 2.7.7.13). Catalysed by mannose-1-phosphate guanylyltransferase: cpsB (AAEY27_08175).
